One subsystem of AGORA2 Helicobacter pylori MALT, a genome-scale metabolic model of Helicobacter pylori MALT, version 2.01: 31 reactions and 14 genes.
Reactions are grouped by the subsystem they have in other AGORA2 strains.

- D-Arabinose 5-phosphate + H2O + Phosphoenolpyruvate <=> 3-Deoxy-D-manno-octulosonate 8-phosphate + phosphate in the cytoplasm. 3-deoxy-D-manno-octulosonic-acid 8-phosphate synthease, reversible (EC 2.5.1.55), encoded by A607_RS03325.
- H2O + 3-Deoxy-D-manno-octulosonate 8-phosphate => 3-Deoxy-D-manno-2-octulosonate + phosphate in the cytoplasm. 3-deoxy-manno-octulosonate-8-phosphatase (EC 3.1.3.45), encoded by A607_RS03215.
- CTP + 3-Deoxy-D-manno-2-octulosonate => CMP-3-deoxy-D-manno-octulosonate + Diphosphate in the cytoplasm. 3-deoxy-manno-octulosonate cytidylyltransferase (EC 2.7.7.38), encoded by A607_RS04470.
- CMP-3-deoxy-D-manno-octulosonate + KDO-lipid IV(A) <=> CMP + H+ + KDO(2)-lipid IV(A) in the cytoplasm. 3-deoxy-D-manno-octulosonic acid transferase (EC 2.4.99.13), no gene assigned.
- Dodecanoyl-ACP (n-C12:0ACP) + KDO(2)-lipid IV(A) => acyl carrier protein + KDO(2)-lipid IV(A) with laurate in the cytoplasm. Endotoxin Synthesis (lauroyl transferase) (EC 2.3.1.-), encoded by A607_RS04720.
- KDO(2)-lipid IV(A) with laurate + Myristoyl-ACP (n-C14:0ACP) => acyl carrier protein + KDO(2)-lipid (A) in the cytoplasm. Endotoxin Synthesis (myristoyl transferase) (EC 2.3.1.-), no gene assigned.
- ADP-L-glycero-D-manno-heptose + KDO(2)-lipid (A) => ADP + H+ + heptosyl-kdo2-lipidA in the cytoplasm. heptosyltransferase I (LPS core synthesis) (EC 2.4.1.-), encoded by A607_RS04715.
- ADP-L-glycero-D-manno-heptose + heptosyl-kdo2-lipidA => ADP + H+ + heptosyl-heptosyl-kdo2-lipidA in the cytoplasm. heptosyltransferase II (LPS core synthesis) (EC 2.4.1.-), encoded by A607_RS07240 or A607_RS06750 or A607_RS07565.
- ATP + heptosyl-heptosyl-kdo2-lipidA => ADP + H+ + phospho-heptosyl-heptosyl-kdo2-lipidA in the cytoplasm. LPS heptose kinase I (LPS core synthesis) (EC 2.7.1.166), no gene assigned.
- ADP-L-glycero-D-manno-heptose + phospho-heptosyl-heptosyl-kdo2-lipidA => ADP + H+ + heptosyl-phospho-heptosyl-heptosyl-kdo2-lipidA in the cytoplasm. heptosyltransferase III (LPS core synthesis) (EC 2.4.1.-), no gene assigned.
- ATP + heptosyl-phospho-heptosyl-heptosyl-kdo2-lipidA => ADP + H+ + phospho-heptosyl-phospho-heptosyl-heptosyl-kdo2-lipidA in the cytoplasm. LPS heptose kinase II (LPS core synthesis) (EC 2.7.1.167), no gene assigned.
- CMP-3-deoxy-D-manno-octulosonate + phospho-heptosyl-phospho-heptosyl-heptosyl-kdo2-lipidA => CMP + H+ + kdo-phospho-heptosyl-phospho-heptosyl-heptosyl-kdo2-lipidA in the cytoplasm. 3-deoxy-D-manno-octulosonic acid transferase III (LPS core biosynthesis) (EC 2.4.99.12), no gene assigned.
- dTDP-L-rhamnose + kdo-phospho-heptosyl-phospho-heptosyl-heptosyl-kdo2-lipidA => dTDP + H+ + inner core oligosaccharide lipid A (E coli) in the cytoplasm. rhamnosyltransferase I (LPS core biosynthesis) (EC 2.4.1.-), no gene assigned.
- inner core oligosaccharide lipid A (E coli) + UDPglucose => glucosyl-inner core oligosaccharide lipid A + H+ + UDP in the cytoplasm. glucosyltransferase I (LPS core synthesis) (EC 2.4.1.-), no gene assigned.
- glucosyl-inner core oligosaccharide lipid A + UDPglucose => galactosyl-glucosyl-inner core oligosaccharide lipid A + H+ + UDP in the cytoplasm. galactosyltransferase I (LPS core synthesis) (EC 2.4.1.-), no gene assigned.
- galactosyl-glucosyl-inner core oligosaccharide lipid A + UDPglucose => glucosyl-galactosyl-glucosyl-inner core oligosaccharide lipid A + H+ + UDP in the cytoplasm. glucosyltransferase II (LPS core synthesis) (EC 2.4.1.-), no gene assigned.
- glucosyl-galactosyl-glucosyl-inner core oligosaccharide lipid A + UDPglucose => glucosyl-glucosyl-galactosyl-glucosyl-inner core oligosaccharide lipid A + H+ + UDP in the cytoplasm. glucosyltransferase III (LPS core synthesis) (EC 2.4.1.-), no gene assigned.
- ADP-L-glycero-D-manno-heptose + glucosyl-glucosyl-galactosyl-glucosyl-inner core oligosaccharide lipid A => ADP + core oligosaccharide lipid A + H+ in the cytoplasm. heptosyltransferase IV (LPS core synthesis) (EC 2.4.1.56), no gene assigned.
- CMP-3-deoxy-D-manno-octulosonate + 2,3,23-Tetrakis(beta-hydroxymyristoyl)-D-glucosaminyl-1,6-beta-D-glucosamine 1,4-bisphosphate => CMP + H+ + KDO-lipid IV(A) in the cytoplasm. 3-deoxy-D-manno-octulosonic acid transferase (EC 2.4.99.12), no gene assigned.
- D-Arabinose + Pyruvate => 3-Deoxy-D-manno-2-octulosonate in the cytoplasm. 3-Deoxy-D-manno-octulosonate synthase (EC 4.1.2.23), no gene assigned.
- Sedoheptulose 7-phosphate <=> D-Glycero-D-manno-heptose 7-phosphate in the cytoplasm. sedoheptulose 7-phosphate isomerase (reversible) (EC 5.3.1.-), no gene assigned.
- ATP + D-Glycero-D-manno-heptose 7-phosphate => ADP + D-Glycero-D-manno-heptose 1,7-bisphosphate + H+ in the cytoplasm. D-glycero-D-manno-heptose 7-phosphate kinase (EC 2.7.1.167, 2.7.7.70), no gene assigned.
- D-Glycero-D-manno-heptose 1,7-bisphosphate + H2O => D-Glycero-D-manno-heptose 1-phosphate + phosphate in the cytoplasm. D-glycero-D-manno-heptose 1,7-bisphosphate phosphatase (EC 3.1.3.82, 3.1.3.83), encoded by A607_RS09450.
- ATP + D-Glycero-D-manno-heptose 1-phosphate + H+ => ADP-D-glycero-D-manno-heptose + Diphosphate in the cytoplasm. D-glycero-D-manno-hepose 1-phosphate adenyltransferase (EC 2.7.1.167, 2.7.7.70), no gene assigned.
- ADP-D-glycero-D-manno-heptose => ADP-L-glycero-D-manno-heptose in the cytoplasm. ADP-D-glycero-D-manno-heptose epimerase (EC 5.1.3.20), encoded by A607_RS09445.
- dTDP-4-dehydro-6-deoxy-L-mannose(2-) + H+ + NADPH <=> dTDP-L-rhamnose + NADP+ in the cytoplasm. dTDP-4-dehydrorhamnose reductase, reversible (EC 1.1.1.133), no gene assigned.
- H2O + UDP-3-O-(3-hydroxytetradecanoyl)-N-acetylglucosamine => Acetate + UDP-3-O-(3-hydroxytetradecanoyl)-D-glucosamine in the cytoplasm. UDP-3-O-acetylglucosamine deacetylase (EC 3.5.1.108), encoded by A607_RS05285.
- (R)-3-Hydroxytetradecanoyl-[acyl-carrier protein] + UDP-3-O-(3-hydroxytetradecanoyl)-D-glucosamine => acyl carrier protein + H+ + UDP-2,3-bis(3-hydroxytetradecanoyl)glucosamine in the cytoplasm. UDP-3-O-(3-hydroxymyristoyl)glucosamine acyltransferase (EC 2.3.1.191), encoded by A607_RS04300.
- 2,3-Bis(3-hydroxytetradecanoyl)-beta-D-glucosaminyl 1-phosphate + UDP-2,3-bis(3-hydroxytetradecanoyl)glucosamine => H+ + Lipid A Disaccharide + UDP in the cytoplasm. Lipid A disaccaride synthase (EC 2.4.1.182), encoded by A607_RS09485.
- ATP + Lipid A Disaccharide => ADP + H+ + 2,3,23-Tetrakis(beta-hydroxymyristoyl)-D-glucosaminyl-1,6-beta-D-glucosamine 1,4-bisphosphate in the cytoplasm. Tetraacyldisaccharide 4kinase (EC 2.7.1.130), encoded by A607_RS04950.
- H2O + UDP-2,3-bis(3-hydroxytetradecanoyl)glucosamine => 2 H+ + 2,3-Bis(3-hydroxytetradecanoyl)-beta-D-glucosaminyl 1-phosphate + UMP in the cytoplasm. UDP-sugar hydrolase (EC 3.6.1.45), no gene assigned.

Subsystem: Lipopolysaccharide biosynthesis